Pathway: Steroid degradation - Enterobacter sp. LU1
KEGG pathway entl00984
Organism: Enterobacter sp. LU1 (Prokaryotes > Bacteria > Enterobacteria > Enterobacter)
The steps and any description are KEGG's general ones. This genome's genes are matched to them by orthology.
Only part of this genome's gene assignments is listed here.
Class: Metabolism > Xenobiotics biodegradation and metabolism

[Reactions]
* 3-[(3aS,4S,5R,7aS)-5-Hydroxy-7a-methyl-1-oxooctahydro-1H-inden-4-yl]-3-oxopropanoyl-CoA => Acetyl-CoA + (3aS,4S,5R,7aS)-5-Hydroxy-7a-methyl-1-oxooctahydro-1H-indene-4-carboxyl-CoA. 3-[(3aS,4S,5R,7aS)-5-Hydroxy-7a-methyl-1-oxooctahydro-1H-inden-4-yl]-3-oxopropanoyl-CoA + CoA <=> (3aS,4S,5R,7aS)-5-Hydroxy-7a-methyl-1-oxooctahydro-1H-indene-4-carboxyl-CoA + Acetyl-CoA (R13479, EC 2.3.1.16). Catalysed by acetyl-CoA acyltransferase: fadA (FZF21_11160), fadI (FZF21_17245).
* 9-Carboxy-6-methyl-3,7-dioxononanoyl-CoA => Acetyl-CoA + 7-Carboxy-4-methyl-5-oxoheptanoyl-CoA. 9-Carboxy-6-methyl-3,7-dioxononanoyl-CoA + CoA <=> 7-Carboxy-4-methyl-5-oxoheptanoyl-CoA + Acetyl-CoA (R13483, EC 2.3.1.16). Catalysed by acetyl-CoA acyltransferase: fadA, fadI.
* 3,24-Dioxocholest-4-en-26-oyl-CoA => Propanoyl-CoA + 3-Oxochol-4-en-24-oyl-CoA. 3,24-Dioxocholest-4-en-26-oyl-CoA + CoA <=> 3-Oxochol-4-en-24-oyl-CoA + Propanoyl-CoA (R13467, EC 2.3.1.16). Catalysed by acetyl-CoA acyltransferase: fadA, fadI.
* 3,22-Dioxochol-4-en-24-oyl-CoA => Acetyl-CoA + 3-Oxopregnene-20-carboxyl-CoA. 3,22-Dioxochol-4-en-24-oyl-CoA + CoA <=> 3-Oxopregnene-20-carboxyl-CoA + Acetyl-CoA (R13471, EC 2.3.1.16). Catalysed by acetyl-CoA acyltransferase: fadA, fadI.
